One subsystem of Lactobacillus casei A2-362 (Tjmoutinho/Lactobacillus), a genome-scale metabolic model of Lacticaseibacillus casei: 7 reactions and 9 genes.
The model file names no subsystems; reactions are grouped by the subsystem or pathway that their identifiers have in BiGG, VMH, KEGG or MetaCyc, so a group may be only a fragment of its pathway.

1. Shikimate:NADP+ 3-oxidoreductase, EC 1.1.1.25, 1.1.1.282
   NADP + Shikimate <-> NADPH + H+ + 3-Dehydroshikimate  (cytosol)
   Genes: 1051653_._4_._peg_._2887 or 1051653_._4_._peg_._2889

2. L-arogenate:2-oxoglutarate aminotransferase, EC 2.6.1.57, 2.6.1.78
   Oxaloacetate + Pretyrosine <-> L-Aspartate + Prephenate  (cytosol)
   Genes: 1051653_._4_._peg_._2708 or 1051653_._4_._peg_._3217

3. N-(5-Phospho-D-ribosyl)anthranilate:pyrophosphate phosphoribosyl-transferase, EC 2.4.2.18
   Anthranilate + PRPP -> PPi + H+ + N-5-phosphoribosyl-anthranilate  (cytosol)
   Genes: 1051653_._4_._peg_._2417

4. N-(5-Phospho-beta-D-ribosyl)anthranilate ketol-isomerase, EC 5.3.1.24
   N-5-phosphoribosyl-anthranilate <-> 1-(2-carboxyphenylamino)-1-deoxyribulose 5-phosphate  (cytosol)
   Genes: 1051653_._4_._peg_._2419

5. 1-(2-Carboxyphenylamino)-1-deoxy-D-ribulose-5-phosphate carboxy-lyase(cyclizing), EC 4.1.1.48
   H+ + 1-(2-carboxyphenylamino)-1-deoxyribulose 5-phosphate -> H2O + CO2 + Indoleglycerol phosphate  (cytosol)
   Genes: 1051653_._4_._peg_._2418

6. (1S,2R)-1-C-(indol-3-yl)glycerol 3-phosphate D-glyceraldehyde-3-phosphate-lyase, EC 4.1.2.8, 4.2.1.20
   Indoleglycerol phosphate <-> Glyceraldehyde3-phosphate + indol  (cytosol)
   Genes: 1051653_._4_._peg_._2420 and 1051653_._4_._peg_._2421

7. L-serine hydro-lyase (adding indole; L-tryptophan-forming), EC 4.2.1.122, 4.2.1.20
   L-Serine + indol -> H2O + L-Tryptophan  (cytosol)
   Genes: 1051653_._4_._peg_._2420 and 1051653_._4_._peg_._2421

Genes: 1051653_._4_._peg_._2420, 1051653_._4_._peg_._2421, 1051653_._4_._peg_._2887, 1051653_._4_._peg_._2889, 1051653_._4_._peg_._2708, 1051653_._4_._peg_._3217, 1051653_._4_._peg_._2419, 1051653_._4_._peg_._2417, 1051653_._4_._peg_._2418

Subsystem: Phenylalanine, tyrosine and tryptophan biosynthesis